1496.5988.PATRIC.KEGGprot.bhi (csbl/cdifficile_diet_interactions): Lipopolysaccharide biosynthesis
Organism: an organism or community that the file does not name
4 reactions and 4 genes.
The model file names no subsystems; reactions are grouped by the subsystem or pathway that their identifiers have in BiGG, VMH, KEGG or MetaCyc, so a group may be only a fragment of its pathway.
The model names genes by KEGG entries, such as btrh:F543_17070. These are probably homologs, not this organism's own genes.

1. Endotoxin Synthesis (myristoyl transferase), EC 2.3.1.-
   kdo2-lipid a + ACP ⇌ Lauroyl-KDO2-lipid IV(A) + Myristoyl-ACP  (cytosol)
   Genes: btrh:F543_17070

2. 3-Deoxy-Manno-Octulosonate-8-Phosphatase, EC 3.1.3.45
   3-Deoxy-D-manno-octulosonate8-phosphate + H2O → Phosphate + KDO  (cytosol)
   Genes: era:ERE_05920

3. CTP:3-deoxy-D-manno-octulosonate cytidylyltransferase, EC 2.7.7.38
   CTP + KDO → CMP-KDO + PPi + H+  (cytosol)
   Genes: cmed:FE773_05215

4. Udp-2,3-Bis(3-Hydroxytetradecanoyl)Glucosamine:2,3-Bis-(3-Hydroxytetradecanoyl)-Alpha-D-Glucosaminyl-1-Phosphate 2,3-Bis(3-Hydroxytetradecanoyl)-Glucosaminyltransferase, EC 2.4.1.182
   UDP-2,3-bis(3-hydroxytetradecanoyl)glucosamine + Lipid X ⇌ Lipid A disaccharide + UDP  (cytosol)
   Genes: bacc:BRDCF_p905